# Ascorbate and aldarate metabolism - Burkholderia pseudomallei NAU35A-3
KEGG pathway bpsa00053
Organism: Burkholderia pseudomallei NAU35A-3 (Prokaryotes > Bacteria > Betaproteobacteria > Burkholderia)
Derived from the reference map by orthology, which does not show that the pathway is active here.
Class: Metabolism > Carbohydrate metabolism

Reactions
* UDP-glucose => UDP-glucuronate. UDP-glucose + H2O + 2 NAD+ <=> UDP-glucuronate + 2 NADH + 2 H+ (R00286, EC 1.1.1.22). Catalysed by UDPglucose 6-dehydrogenase: BBU_3043, BBU_4181.
* L-Gulonate <=> L-Gulono-1,4-lactone. L-Gulono-1,4-lactone + H2O <=> L-Gulonate (R02933, EC 3.1.1.17). Catalysed by gluconolactonase: BBU_3597.
* D-Glucuronolactone <=> D-Glucarate. D-Glucuronolactone + NAD+ + 2 H2O <=> D-Glucarate + NADH + H+ (R02957, EC 1.2.1.3). Catalysed by aldehyde dehydrogenase (NAD+): BBU_1160, BBU_248.
* 2,5-Dioxopentanoate <=> 2-Oxoglutarate. 2,5-Dioxopentanoate + NADP+ + H2O <=> 2-Oxoglutarate + NADPH + H+ (R00264, EC 1.2.1.26, 1.2.1.3). Catalysed by aldehyde dehydrogenase (NAD+): BBU_1160, BBU_248; 2,5-dioxopentanoate dehydrogenase: BBU_3598, BBU_5788.
* 5-Dehydro-4-deoxy-D-glucarate <=> 2-Hydroxy-3-oxopropanoate + Pyruvate. 5-Dehydro-4-deoxy-D-glucarate <=> Pyruvate + 2-Hydroxy-3-oxopropanoate (R02754, EC 4.1.2.20). Catalysed by 2-dehydro-3-deoxyglucarate aldolase: garL (BBU_1965).
* 2-Hydroxy-3-oxopropanoate + Pyruvate <=> 2-Dehydro-3-deoxy-D-glucarate (R03277, EC 4.1.2.20). Catalysed by 2-dehydro-3-deoxyglucarate aldolase: garL.
* L-Arabinono-1,4-lactone <=> L-Arabinonate. L-Arabinono-1,4-lactone + H2O <=> L-Arabinonate (R02526, EC 3.1.1.15). Catalysed by L-arabinonolactonase: BBU_5263.
